2420310.3 (emmamglass/PATHGENN): Metabolism of xenobiotics by cytochrome P450
Organism: Streptococcus sp. FDAARGOS_522
21 reactions and 6 genes.
The model file names no subsystems; reactions are grouped by the subsystem or pathway that their identifiers have in BiGG, VMH, KEGG or MetaCyc, so a group may be only a fragment of its pathway.
Gene identifiers with a prefix, such as std:SPPN_10495, appear to be sequence matches in KEGG and can belong to other species.

- Chloral hydrate + NADH + H+ <-> Trichloroethanol + H2O + NAD in the cytosol. Trichloroethanol:NAD+ oxidoreductase (EC 1.1.1.1), encoded by std:SPPN_10495 or sag:SAG0428 or sag:SAG0054.
- 2,3-Epoxyaflatoxin B1 + GSH <-> Aflatoxin B1exo-8,9-epoxide-GSH in the cytosol. glutathione-S-transferase (EC 2.5.1.18), encoded by sas:SAS0873.
- 2,2-Dichlorooxirane + GSH <-> 2-(S-Glutathionyl)acetyl chloride + Cl- + H+ in the cytosol. 1,1-Dichloroethylene-Epoxide:Glutathione S-(Chloroepoxyethyl)Transferase [2-(S-Glutathionyl)Acetyl-Chloride-Forming] (EC 2.5.1.18), encoded by sas:SAS0873.
- TCE + GSH <-> DCVG + H+ + Cl- in the cytosol. Trichloroethene:Glutathione S-(1,2-Dichlorovinyl)Transferase (EC 2.5.1.18), encoded by sas:SAS0873.
- GSH + 2-(S-Glutathionyl)acetyl chloride <-> 2-(S-Glutathionyl)acetyl glutathione + H+ + Cl- in the cytosol. 2-(S-Glutathionyl)Acetyl-Chloride:Glutathione 2-(S-Glutathionyl)Acetyltransferase (EC 2.5.1.18), encoded by sas:SAS0873.
- Chloroacetyl chloride + GSH <-> S-(2-Chloroacetyl)glutathione + H+ + Cl- in the cytosol. Chloroacetyl-Chloride:Glutathione S-Chloroacetyltransferase (EC 2.5.1.18), encoded by sas:SAS0873.
- 1-Nitronaphthalene-5,6-oxide + GSH <-> 1-Nitro-5-hydroxy-6-glutathionyl-5,6-dihydronaphthalene in the cytosol. 1-Nitro-5-Hydroxy-6-Glutathionyl-5,6-Dihydronaphthalene Glutathione-Lyase (Epoxide-Forming) (EC 2.5.1.18), encoded by sas:SAS0873.
- 1-Nitronaphthalene-7,8-oxide + GSH <-> 1-Nitro-7-hydroxy-8-glutathionyl-7,8-dihydronaphthalene in the cytosol. 1-Nitro-7-Hydroxy-8-Glutathionyl-7,8-Dihydronaphthalene Glutathione-Lyase (Epoxide-Forming) (EC 2.5.1.18), encoded by sas:SAS0873.
- Bromobenzene-2,3-oxide + GSH <-> 2,3-Dihydro-2-S-glutathionyl-3-hydroxy bromobenzene in the cytosol. 2,3-Dihydro-2-S-Glutathionyl-3-Hydroxy Bromobenzene Glutathione-Lyase (Epoxide-Forming) (EC 2.5.1.18), encoded by sas:SAS0873.
- Benzo[a]pyrene-cis-7,8-dihydrodiol + GSH <-> 7,8-Dihydro-7-hydroxy-8-S-glutathionyl-benzo[a]pyrene + H2O in the cytosol. 7,8-dihydro-7-hydroxy-8-S-glutathionyl-benzo[a]pyrene hydrolase (EC 2.5.1.18), encoded by sas:SAS0873.
- (1S,2R)-Naphthalene epoxide + GSH <-> (1S)-Hydroxy-(2S)-glutathionyl-1,2-dihydronaphthalene in the cytosol. (1S)-Hydroxy-(2S)-Glutathionyl-1,2-Dihydronaphthalene Glutathione-Lyase (Epoxide-Forming) (EC 2.5.1.18), encoded by sas:SAS0873.
- 2,2-Dichloroacetaldehyde + GSH <-> S-(2,2-Dichloro-1-hydroxy)ethyl glutathione in the cytosol. S-(2,2-Dichloro-1-Hydroxy)Ethyl-Glutathione 2,2-Dichloroacetaldehyde-Lyase (Glutathione-Forming) (EC 2.5.1.18), encoded by sas:SAS0873.
- Benzo[a]pyrene-4,5-oxide + GSH <-> 4,5-Dihydro-4-hydroxy-5-S-glutathionyl-benzo[a]pyrene in the cytosol. 4,5-Dihydro-4-Hydroxy-5-S-Glutathionyl-Benzo[A]Pyrene Glutathione-Lyase (Epoxide-Forming) (EC 2.5.1.18), encoded by sas:SAS0873.
- 2-Bromoacetaldehyde + GSH <-> HBr + S-(Formylmethyl)glutathione + H+ in the cytosol. 2-Bromoacetaldehyde:Glutathione S-(Formylmethyl)Transferase (EC 2.5.1.18), encoded by sas:SAS0873.
- 1,2-Dibromoethane + GSH <-> Glutathione episulfonium ion + H+ + 2 HBr in the cytosol. 1,2-Dibromoethane:Glutathione Ethylenetransferase (EC 2.5.1.18), encoded by sas:SAS0873.
- GSH + (1S,2R)-Naphthalene epoxide <-> (1R)-Glutathionyl-(2R)-hydroxy-1,2-dihydronaphthalene in the cytosol. (1R)-Glutathionyl-(2R)-Hydroxy-1,2-Dihydronaphthalene Glutathione-Lyase (Epoxide-Forming) (EC 2.5.1.18), encoded by sas:SAS0873.
- Bromobenzene-3,4-oxide + GSH <-> 3,4-Dihydro-3-hydroxy-4-S-glutathionyl bromobenzene in the cytosol. 3,4-Dihydro-3-Hydroxy-4-S-Glutathionyl Bromobenzene Glutathione-Lyase (Epoxide-Forming) (EC 2.5.1.18), encoded by sas:SAS0873.
- GSH + 1-Nitronaphthalene-5,6-oxide <-> 1-Nitro-5-glutathionyl-6-hydroxy-5,6-dihydronaphthalene in the cytosol. 1-Nitro-5-Glutathionyl-6-Hydroxy-5,6-Dihydronaphthalene Glutathione-Lyase (Epoxide-Forming) (EC 2.5.1.18), encoded by sas:SAS0873.
- (1R,2S)-Naphthalene epoxide + GSH <-> (1R)-Hydroxy-(2R)-glutathionyl-1,2-dihydronaphthalene in the cytosol. (1R)-Hydroxy-(2R)-Glutathionyl-1,2-Dihydronaphthalene Glutathione-Lyase (Epoxide-Forming) (EC 2.5.1.18), encoded by sas:SAS0873.
- GSH + 1-Nitronaphthalene-7,8-oxide <-> 1-Nitro-7-glutathionyl-8-hydroxy-7,8-dihydronaphthalene in the cytosol. 1-Nitro-7-Glutathionyl-8-Hydroxy-7,8-Dihydronaphthalene Glutathione-Lyase (Epoxide-Forming) (EC 2.5.1.18), encoded by sas:SAS0873.
- 1,2-Dihydronaphthalene-1,2-diol + NADP -> 1,2-Naphthalenediol + NADPH + H+ in the cytosol. 1,2-Dihydronaphthalene-1,2-diol dehydrogenase (EC 1.3.1.20), encoded by ppy:PPE_00921 or pta:HPL003_12505.